AGORA2 Acinetobacter baumannii UMB001: Sulfur metabolism
Organism: Acinetobacter baumannii UMB001
8 reactions and 12 genes.

- Menaquinol 8 + Phosphoadenosine phosphosulfate → 2 H+ + Menaquinone 8 + adenosine 3,5-bismonophosphate(4-) + Sulfite in the cytosol. Adenosine phosphosulfate reductase (Menaquinol) (EC 1.8.4.8), encoded by 933263.3.1642_12.peg or 933263.3.678_12.peg.
- AMP + FAD + 2 H+ + Sulfite ⇌ 5-adenylyl sulfate(2-) + FADH2 in the cytosol. AMP,sulfite:(FAD) oxidoreductase (EC 1.8.99.2), encoded by UMB001_RS0110865 and UMB001_RS0110860.
- 5 H+ + 3 NADPH + Sulfite → 3 H2O + Hydrogen sulfide + 3 NADP+ in the cytosol. sulfite reductase (NADPH2) (EC 1.8.1.2), encoded by 933263.3.3262_14.peg.
- ATP + GTP + H2O + sulfate → 5-adenylyl sulfate(2-) + GDP + phosphate + Diphosphate in the cytosol. Sulfate adenyltransferase (EC 2.7.7.4), encoded by UMB001_RS0113845 and UMB001_RS0113850.
- 2-Oxoglutarate + O2 + Taurine → Aminoacetaldehyde + CO2 + H+ + Sulfite + Succinate in the cytosol. Taurine dioxygenase (EC 1.14.11.17), encoded by UMB001_RS0112210.
- Reduced FMN + O2 + Taurine → Aminoacetaldehyde + FMN + H2O + H+ + Sulfite in the cytosol. FMN-dependent monooxygenase taurine, encoded by UMB001_RS0106605.
- H2O + Phosphoadenosine phosphosulfate + Reduced thioredoxin → AMP + 2 H+ + phosphate + Sulfite + Oxidized thioredoxin in the cytosol. AMP,sulfite:thioredoxin-disulfide oxidoreductase(adenosine-5-phosphosulfate-forming) (EC 1.8.4.10), encoded by UMB001_RS0108260 and (UMB001_RS0103350 or UMB001_RS0108260).
- H+ + NADPH + Oxidized thioredoxin ⇌ NADP+ + Reduced thioredoxin in the cytosol. Thioredoxin reductase (EC 1.8.1.9), encoded by UMB001_RS0104975.